One subsystem of Path2Models BMID000000141754, a genome-scale metabolic model of Aliivibrio salmonicida (strain LFI1238): 1 reaction and 2 genes.
The model assigns no subsystems; reactions are grouped by the KEGG pathway of their KEGG reaction, so a group may be only a fragment of its pathway. Arrows are two-way because the pipeline did not curate directions.

reaction | equation | compartment | EC | gene rule | PMID
L-Valine:2-oxoglutarate aminotransferase | 3-methyl-2-oxobutanoate + L-glutamate <=> L-valine zwitterion + 2-oxoglutarate | intracellular | 2.6.1.42, 2.6.1.6 | VSAL_I1097 or VSAL_I2963 | -

Subsystem: Glucosinolate biosynthesis